# Thyroid hormone synthesis - Pteropus vampyrus (Indian flying fox)
KEGG pathway pgig04918
Organism: Pteropus vampyrus (Indian flying fox) (Eukaryotes > Animals > Mammals > Chiroptera)
Derived from the reference map by orthology, which does not show that the pathway is active here.
Class: Organismal Systems > Endocrine system

## Interactions and regulation (reference wiring, genes placed by orthology)
- TSHB/CGA activates TSHR.
- TSHR activates 120603881 [GNAS]/120603882 [GNAS] and GNAQ.
- GNAQ activates PLCB2 group (PLCB2, PLCB3, PLCB4, PLCB1).
- PLCB2 group activates Diacylglycerol and D-myo-Inositol 1,4,5-trisphosphate.
- D-myo-Inositol 1,4,5-trisphosphate activates ITPR1/ITPR2/ITPR3.
- Diacylglycerol activates PRKCA/PRKCB/PRKCG.
- PRKCA/PRKCB/PRKCG activates PAX8 and CREB1 group (CREB1, ATF2, ATF4, CREB3L4, CREB3L2, CREB3L1, CREB3, CREB3L3, CREB5, ATF6B).
- CREB1 group induces expression of TG.
- PAX8 induces expression of TG.
- 120603881 [GNAS]/120603882 [GNAS] activates ADCY1 group (ADCY1, ADCY2, ADCY3, ADCY4, ADCY5, ADCY6, ADCY7, ADCY8, ADCY9).
- ADCY1 group activates 3',5'-Cyclic AMP.
- 3',5'-Cyclic AMP activates PRKACB/PRKACA.
- PRKACB/PRKACA activates PAX8 and CREB1 group.
- ASGR2/120589627 [ASGR1] binds TG.
- DUOXA2 activates DUOX1/DUOX2.
- 3-Iodo-L-tyrosine binds TG.
- 3,5-Diiodo-L-tyrosine binds TG.
- Triiodothyronine binds TG.
- Thyroxine binds TG.
- LRP2 binds TG.

## Genes
- GSR (120589051): glutathione reductase (NADPH) [K00383; EC 1.8.1.7]
- TPO (120596537): thyroid peroxidase [K00431; EC 1.11.1.8]
- GPX3 (120581575): glutathione peroxidase 3 [K00432; EC 1.11.1.9]
- GPX1 (120582354): glutathione peroxidase 1 [K00432; EC 1.11.1.9]
- GPX5 (120599487): epididymal secretory glutathione peroxidase isoform X1 [K00432; EC 1.11.1.9]
- GPX8 (120608177): probable glutathione peroxidase 8 isoform X1 [K00432; EC 1.11.1.9]
- GPX2 (120612750): glutathione peroxidase 2 [K00432; EC 1.11.1.9]
- GPX7 (120621057): glutathione peroxidase 7 [K00432; EC 1.11.1.9]
- ATP1A4 (120584288): sodium/potassium-transporting ATPase subunit alpha-4 [K01539; EC 7.2.2.13]
- 120584290: sodium/potassium-transporting ATPase subunit alpha-2 isoform X1 [K01539; EC 7.2.2.13]
- ATP1A1 (120585084): sodium/potassium-transporting ATPase subunit alpha-1 [K01539; EC 7.2.2.13]
- ATP1A3 (120592362): sodium/potassium-transporting ATPase subunit alpha-3 [K01539; EC 7.2.2.13]
- ATP1B3 (120582159): sodium/potassium-transporting ATPase subunit beta-3 [K01540]
- ATP1B2 (120589677): sodium/potassium-transporting ATPase subunit beta-2 [K01540]
- ATP1B4 (120599886): protein ATP1B4 isoform X1 [K01540]
- ATP1B1 (120617682): sodium/potassium-transporting ATPase subunit beta-1 [K01540]
- PRKCA (120600384): protein kinase C alpha type [K02677; EC 2.7.11.13]
- TSHR (120619571): thyrotropin receptor isoform X1 [K04249]
- PRKACB (120583269): cAMP-dependent protein kinase catalytic subunit beta isoform X1 [K04345; EC 2.7.11.11]
- PRKACA (120618485): cAMP-dependent protein kinase catalytic subunit alpha [K04345; EC 2.7.11.11]
- ATF4 (120602997): cyclic AMP-dependent transcription factor ATF-4 [K04374]
- ATF2 (120597156): cyclic AMP-dependent transcription factor ATF-2 isoform X1 [K04450]
- 120603881: neuroendocrine secretory protein 55-like [K04632]
- 120603882: guanine nucleotide-binding protein G(s) subunit alpha isoform X1 [K04632]
- GNAQ (120588271): guanine nucleotide-binding protein G(q) subunit alpha [K04634]
- ITPR1 (120582429): inositol 1,4,5-trisphosphate receptor type 1 isoform X1 [K04958]
- ITPR2 (120618337): inositol 1,4,5-trisphosphate receptor type 2 [K04959]
- ITPR3 (120597599): LOW QUALITY PROTEIN: inositol 1,4,5-trisphosphate receptor type 3 [K04960]
- TSHB (120584959): thyrotropin subunit beta [K05251]
- PLCB2 (120587190): 1-phosphatidylinositol 4,5-bisphosphate phosphodiesterase beta-2 [K05858; EC 3.1.4.11]
- PLCB3 (120600630): 1-phosphatidylinositol 4,5-bisphosphate phosphodiesterase beta-3 [K05858; EC 3.1.4.11]
- PLCB4 (120611916): 1-phosphatidylinositol 4,5-bisphosphate phosphodiesterase beta-4 [K05858; EC 3.1.4.11]
- PLCB1 (120611973): LOW QUALITY PROTEIN: 1-phosphatidylinositol 4,5-bisphosphate phosphodiesterase beta-1 [K05858; EC 3.1.4.11]
- CREB1 (120587583): cyclic AMP-responsive element-binding protein 1 isoform X1 [K05870]
- LRP2 (120597126): low-density lipoprotein receptor-related protein 2 [K06233]
- ADCY1 (120589581): adenylate cyclase type 1 isoform X1 [K08041; EC 4.6.1.1]
- ADCY2 (120586284): adenylate cyclase type 2 isoform X1 [K08042; EC 4.6.1.1]
- ADCY3 (120621545): LOW QUALITY PROTEIN: adenylate cyclase type 3 [K08043; EC 4.6.1.1]
- ADCY4 (120608523): adenylate cyclase type 4 isoform X1 [K08044; EC 4.6.1.1]
- ADCY5 (120586714): adenylate cyclase type 5 [K08045; EC 4.6.1.1]
- ADCY6 (120618216): adenylate cyclase type 6 isoform X1 [K08046; EC 4.6.1.1]
- ADCY7 (120617254): adenylate cyclase type 7 isoform X1 [K08047; EC 4.6.1.1]
- ADCY8 (120588721): adenylate cyclase type 8 isoform X1 [K08048; EC 4.6.1.1]
- ADCY9 (120620331): adenylate cyclase type 9 [K08049; EC 4.6.1.1]
- CANX (120616625): calnexin [K08054]
- CGA (120594818): glycoprotein hormones alpha chain isoform X1 [K08522]
- CREB5 (120602391): cyclic AMP-responsive element-binding protein 5 isoform X1 [K09047]
- CREB3L4 (120592160): cyclic AMP-responsive element-binding protein 3-like protein 4 [K09048]
- CREB3L2 (120601151): LOW QUALITY PROTEIN: cyclic AMP-responsive element-binding protein 3-like protein 2 [K09048]
- CREB3L1 (120606645): cyclic AMP-responsive element-binding protein 3-like protein 1 isoform X1 [K09048]
- CREB3 (120612863): cyclic AMP-responsive element-binding protein 3 isoform X1 [K09048]
- CREB3L3 (120615385): cyclic AMP-responsive element-binding protein 3-like protein 3 [K09048]
- ATF6B (120618891): cyclic AMP-dependent transcription factor ATF-6 beta isoform X1 [K09049]
- PAX8 (120593797): paired box protein 8 [K09293]
- NKX2-1 (120620769): homeobox protein Nkx-2.1 [K09342]
- FOXE1 (120596910): forkhead box protein E [K09398]
- 120598048: forkhead box protein E [K09398]
- HSP90B1 (120614942): endoplasmin [K09487]
- HSPA5 (120601748): endoplasmic reticulum chaperone BiP [K09490; EC 5.6.1.10]
- PDIA4 (120601509): protein disulfide-isomerase A4 [K09582; EC 5.3.4.1]
- 120589627: asialoglycoprotein receptor 1 [K10063]
- ASGR2 (120589623): asialoglycoprotein receptor 2 isoform X1 [K10064]
- TG (120588728): thyroglobulin [K10809]
- DUOX1 (120622692): dual oxidase [K13411; EC 1.6.3.1, 1.11.1.-]
- DUOX2 (120622695): dual oxidase [K13411; EC 1.6.3.1, 1.11.1.-]
- SLC5A5 (120606542): solute carrier family 5 (sodium/iodide cotransporter), member 5 [K14385]
- SLC26A4 (120591814): pendrin [K14702]
- ALB (120588191): albumin [K16141]
- IYD (120593475): iodotyrosine deiodinase [K17231; EC 1.21.1.1]
- DUOXA2 (120622824): dual oxidase maturation factor 2 [K17232]
- PRKCB (120584534): protein kinase C beta type isoform X1 [K19662; EC 2.7.11.13]
- PRKCG (120616484): protein kinase C gamma type [K19663; EC 2.7.11.13]
- TTR (120587195): transthyretin [K20731]
- SERPINA7 (120615832): thyroxine-binding globulin [K20734]
